One subsystem of KBase model GCF_002222635.1, a genome-scale metabolic model of Pseudosulfitobacter pseudonitzschiae: 4 reactions and 42 genes.
The model file names no subsystems; reactions are grouped by the subsystem or pathway that their identifiers have in BiGG, VMH, KEGG or MetaCyc, so a group may be only a fragment of its pathway.

1. 3-Oxopropanoate:NAD+ oxidoreductase (decarboxylating, CoA-acetylating), EC 1.2.1.18, 1.2.1.27
   NAD + CoA + 3-Oxopropanoate <=> NADH + CO2 + Acetyl-CoA  (cytosol)
   Genes: SULPSESMR1_RS05590

2. 3-Hydroxypropionyl-CoA hydro-lyase, EC 4.2.1.116, 4.2.1.17
   3-Hydroxypropanoyl-CoA <=> H2O + Acrylyl-CoA  (cytosol)
   Genes: SULPSESMR1_RS08250 and SULPSESMR1_RS00040 and SULPSESMR1_RS24690 and SULPSESMR1_RS22865 and SULPSESMR1_RS22780 and SULPSESMR1_RS01470 and SULPSESMR1_RS22540 and SULPSESMR1_RS20995 and SULPSESMR1_RS05835 and SULPSESMR1_RS04640 and SULPSESMR1_RS01270 and SULPSESMR1_RS22605 and SULPSESMR1_RS04605 and SULPSESMR1_RS16620 and SULPSESMR1_RS15975 and SULPSESMR1_RS07575 and SULPSESMR1_RS02445 and SULPSESMR1_RS08855 and SULPSESMR1_RS07535 and SULPSESMR1_RS22715 and SULPSESMR1_RS18820 and SULPSESMR1_RS22775 and SULPSESMR1_RS16385 and SULPSESMR1_RS17895 and SULPSESMR1_RS01290 and SULPSESMR1_RS13550 and SULPSESMR1_RS02480

3. 3-aminopropanal:NAD+ oxidoreductase, EC 1.2.1.-, 1.2.1.19, 1.2.1.3
   NADH + 2 H+ + beta-Alanine <=> H2O + NAD + 3-Aminopropanal  (cytosol)
   Genes: SULPSESMR1_RS00150 and SULPSESMR1_RS12195 and SULPSESMR1_RS17475 and SULPSESMR1_RS22905 and SULPSESMR1_RS01385 and SULPSESMR1_RS22660 and SULPSESMR1_RS14495 and SULPSESMR1_RS14375 and SULPSESMR1_RS15520 and SULPSESMR1_RS11055 and SULPSESMR1_RS23115 and SULPSESMR1_RS21260 and SULPSESMR1_RS14295

4. (R)-Pantoate:beta-alanine ligase (AMP-forming), EC 6.3.2.1
   ATP + beta-Alanine + Pantoate => PPi + AMP + 2 H+ + PAN  (cytosol)
   Genes: SULPSESMR1_RS21830

Genes: SULPSESMR1_RS05590, SULPSESMR1_RS08250, SULPSESMR1_RS00040, SULPSESMR1_RS24690, SULPSESMR1_RS22865, SULPSESMR1_RS22780, SULPSESMR1_RS01470, SULPSESMR1_RS22540, SULPSESMR1_RS20995, SULPSESMR1_RS05835, SULPSESMR1_RS04640, SULPSESMR1_RS01270, SULPSESMR1_RS22605, SULPSESMR1_RS04605, SULPSESMR1_RS16620, SULPSESMR1_RS15975, SULPSESMR1_RS07575, SULPSESMR1_RS02445, SULPSESMR1_RS08855, SULPSESMR1_RS07535, SULPSESMR1_RS22715, SULPSESMR1_RS18820, SULPSESMR1_RS22775, SULPSESMR1_RS16385, SULPSESMR1_RS17895, SULPSESMR1_RS01290, SULPSESMR1_RS13550, SULPSESMR1_RS02480, SULPSESMR1_RS00150, SULPSESMR1_RS12195, SULPSESMR1_RS17475, SULPSESMR1_RS22905, SULPSESMR1_RS01385, SULPSESMR1_RS22660, SULPSESMR1_RS14495, SULPSESMR1_RS14375, SULPSESMR1_RS15520, SULPSESMR1_RS11055, SULPSESMR1_RS23115, SULPSESMR1_RS21260, SULPSESMR1_RS14295, SULPSESMR1_RS21830

Subsystem: beta-Alanine metabolism